One subsystem of output_orthofinder_from_ec042 (PaulineGHG/aucomana), a genome-scale metabolic model of an organism or community that the file does not name: 5 reactions and 6 genes.

1. alpha-galactosidase
   stachyose + H2O -> raffinose + α-D-galactopyranose  (cytosol)
   Genes: SF4104

2. galactokinase
   α-D-galactopyranose + ATP <-> H+ + α-D-galactose 1-phosphate + ADP  (cytosol)
   Genes: SF0547

3. galactose-1-phosphate uridylyltransferase
   UDP-α-D-glucose + α-D-galactose 1-phosphate <-> UDP-α-D-galactose + α-D-glucopyranose 1-phosphate  (cytosol)
   Genes: SF0546

4. UDP-glucose 4-epimerase
   UDP-α-D-glucose <-> UDP-α-D-galactose  (cytosol)
   Genes: SF0545

5. UTP--glucose-1-phosphate uridylyltransferase
   α-D-glucopyranose 1-phosphate + H+ + UTP <-> UDP-α-D-glucose + diphosphate  (cytosol)
   Genes: (SF1236) or (SF2105)

Subsystem: stachyose degradation